Fatty acid elongation in Sinorhizobium meliloti (strain SM11)
Subsystem of Path2Models BMID000000142306, a genome-scale metabolic model of Sinorhizobium meliloti (strain SM11). It holds 14 reactions and 13 genes.
The model assigns no subsystems; reactions are grouped by the KEGG pathway of their KEGG reaction, so a group may be only a fragment of its pathway. Arrows are two-way because the pipeline did not curate directions.

reaction | equation | compartment | EC | gene rule | PMID
butanoyl-CoA:acetyl-CoA C-butanoyltransferase | CoA + 3-oxohexanoyl-CoA ⇌ acetyl-CoA(4-) + butanoyl-CoA | intracellular | 2.3.1.155, 2.3.1.16, 2.3.1.9 | SM11_chr0160 or SM11_chr0541 or SM11_chr1715 or SM11_chr3390 or SM11_pC0858 or SM11_pC1218 | -
(S)-hydroxyhexanoyl-CoA:NAD+ oxidoreductase | H(+) + NADH(2-) + 3-oxohexanoyl-CoA ⇌ (S)-3-hydroxyhexanoyl-CoA + NAD(+) | intracellular | 1.1.1.211, 1.1.1.35 | SM11_chr0159 | -
(S)-Hydroxyhexanoyl-CoA hydro-lyase | H2O + trans-hex-2-enoyl-CoA ⇌ (S)-3-hydroxyhexanoyl-CoA | intracellular | 4.2.1.-, 4.2.1.17, 4.2.1.74 | SM11_chr0159 or SM11_chr3846 or SM11_pD0173 | -
(S)-hydroxyoctanoyl-CoA:NAD+ oxidoreductase | H(+) + NADH(2-) + 3-oxooctanoyl-CoA ⇌ (S)-3-hydroxyoctanoyl-CoA + NAD(+) | intracellular | 1.1.1.211, 1.1.1.35 | SM11_chr0159 | -
(S)-Hydroxyoctanoyl-CoA hydro-lyase | H2O + trans-oct-2-enoyl-CoA ⇌ (S)-3-hydroxyoctanoyl-CoA | intracellular | 4.2.1.17, 4.2.1.74 | SM11_chr0159 or SM11_chr3846 or SM11_pD0173 | -
(S)-hydroxydecanoyl-CoA:NAD+ oxidoreductase | H(+) + NADH(2-) + 3-oxodecanoyl-CoA ⇌ (S)-3-hydroxydecanoyl-CoA + NAD(+) | intracellular | 1.1.1.211, 1.1.1.35 | SM11_chr0159 | -
(S)-Hydroxydecanoyl-CoA hydro-lyase | H2O + trans-dec-2-enoyl-CoA ⇌ (S)-3-hydroxydecanoyl-CoA | intracellular | 4.2.1.17, 4.2.1.74 | SM11_chr0159 or SM11_chr3846 or SM11_pD0173 | -
(S)-3-hydroxydodecanoyl-CoA:NAD+ oxidoreductase | H(+) + NADH(2-) + 3-oxolauroyl-CoA ⇌ (S)-3-hydroxylauroyl-CoA + NAD(+) | intracellular | 1.1.1.211, 1.1.1.35 | SM11_chr0159 | -
(S)-3-Hydroxydodecanoyl-CoA hydro-lyase | H2O + trans-dodec-2-enoyl-CoA(4-) ⇌ (S)-3-hydroxylauroyl-CoA | intracellular | 4.2.1.17, 4.2.1.74 | SM11_chr0159 or SM11_chr3846 or SM11_pD0173 | -
(S)-3-Hydroxytetradecanoyl-CoA:NAD+ oxidoreductase | H(+) + NADH(2-) + 3-oxotetradecanoyl-CoA ⇌ (S)-3-hydroxytetradecanoyl-CoA + NAD(+) | intracellular | 1.1.1.211, 1.1.1.35 | SM11_chr0159 | -
(S)-3-Hydroxytetradecanoyl-CoA hydro-lyase | H2O + trans-tetradec-2-enoyl-CoA ⇌ (S)-3-hydroxytetradecanoyl-CoA | intracellular | 4.2.1.17, 4.2.1.74 | SM11_chr0159 or SM11_chr3846 or SM11_pD0173 | -
(S)-3-Hydroxyhexadecanoyl-CoA:NAD+ oxidoreductase | H(+) + NADH(2-) + 3-oxopalmitoyl-CoA(4-) ⇌ NAD(+) + (S)-3-hydroxypalmitoyl-CoA | intracellular | 1.1.1.211, 1.1.1.35 | SM11_chr0159 | -
(S)-3-Hydroxyhexadecanoyl-CoA hydro-lyase | H2O + (E)-hexadec-2-enoyl-CoA ⇌ (S)-3-hydroxypalmitoyl-CoA | intracellular | 4.2.1.17, 4.2.1.74 | SM11_chr0159 or SM11_chr3846 or SM11_pD0173 | -
Palmitoyl-CoA hydrolase | H2O + palmitoyl-CoA ⇌ H(+) + palmitate + CoA | intracellular | 3.1.2.2, 3.1.2.22 | SM11_chr1499 or SM11_chr3315 or SM11_chr3347 or SM11_chr0124 | -

Genes: SM11_chr0160, SM11_chr0541, SM11_chr1715, SM11_chr3390, SM11_pC0858, SM11_pC1218, SM11_chr0159, SM11_chr3846, SM11_pD0173, SM11_chr1499, SM11_chr3315, SM11_chr3347, SM11_chr0124